Pyrimidine metabolism in Olsenella sp. oral taxon 807
Subsystem of 712411.0 (lanl/friendlyNets), a genome-scale metabolic model of Olsenella sp. oral taxon 807. It holds 35 reactions and 24 genes.
The model file names no subsystems; reactions are grouped by the subsystem or pathway that their identifiers have in BiGG, VMH, KEGG or MetaCyc, so a group may be only a fragment of its pathway.

- ATP + CMP + H+ ⇌ ADP + CDP in the cytosol. ATP:CMP phosphotransferase (EC 2.7.4.14, 2.7.4.25), encoded by WP_050344339.1 or WP_050343602.1.
- ATP + CDP → ADP + CTP in the cytosol. ATP:CDP phosphotransferase (EC 2.7.4.6), no gene assigned.
- trdrd + CTP → dCTP + trdox + H2O in the cytosol. 2'-Deoxyuridine 5'-triphosphate:oxydized-thioredoxin 2'-oxidoreductase (EC 1.17.4.2), encoded by WP_050340791.1.
- NADPH + H+ + trdox ⇌ NADP + trdrd in the cytosol. NADPH:oxidized-thioredoxin oxidoreductase (EC 1.6.4.5, 1.8.1.9), encoded by WP_050344365.1.
- UTP + trdrd → dUTP + H2O + trdox in the cytosol. 2'-Deoxyuridine 5'-triphosphate:oxydized-thioredoxin 2'-oxidoreductase (EC 1.17.4.2), encoded by WP_050340791.1.
- H2O + dUTP → PPi + 2 H+ + dUMP in the cytosol. dUTP nucleotidohydrolase (EC 3.6.1.19, 3.6.1.23), encoded by WP_050344367.1.
- ATP + H+ + dUMP ⇌ dUDP + ADP in the cytosol. ATP:dUMP phosphotransferase (EC 2.7.4.4, 2.7.4.9), encoded by WP_050342780.1.
- H2O + dUMP → Deoxyuridine + Phosphate in the cytosol. 2'-Deoxyuridine 5'-monophosphate phosphohydrolase (EC 3.1.3.5), encoded by WP_050340854.1.
- Phosphate + Deoxyuridine ⇌ Uracil + deoxyribose-1-phosphate in the cytosol. deoxyuridine:orthophosphate 2-deoxy-D-ribosyltransferase (EC 2.4.2.1, 2.4.2.23, 2.4.2.3), encoded by WP_050341479.1 or WP_050342810.1 or WP_172674499.1.
- Uracil + PRPP → PPi + H+ + UMP in the cytosol. UMP:diphosphate phospho-alpha-D-ribosyltransferase (EC 2.4.2.9), encoded by WP_050344419.1 and WP_050341613.1.
- H2O + UMP → Uridine + Phosphate in the cytosol. Uridine 5'-monophosphate phosphohydrolase (EC 3.1.3.5), encoded by WP_050340854.1.
- Phosphate + Uridine ⇌ Uracil + Ribose 1-phosphate in the cytosol. Uridine:phosphate alpha-D-ribosyltransferase (EC 2.4.2.2, 2.4.2.3), encoded by WP_172674499.1.
- Phosphate + Cytidine ⇌ Cytosine + Ribose 1-phosphate in the cytosol. Cytidine:orthophosphate alpha-D-ribosyltransferase (EC 2.4.2.2), encoded by WP_172674499.1.
- ATP + H+ + UMP ⇌ ADP + UDP in the cytosol. ATP:UMP phosphotransferase (EC 2.7.4.14, 2.7.4.22, 2.7.4.4), encoded by WP_050344322.1.
- Thymidine + Phosphate ⇌ Thymine + deoxyribose-1-phosphate in the cytosol. thymidine:phosphate deoxy-alpha-D-ribosyltransferase (EC 2.4.2.2, 2.4.2.4), encoded by WP_172674499.1.
- ATP + Deoxyuridine → ADP + H+ + dUMP in the cytosol. ATP:deoxyuridine 5'-phosphotransferase (EC 2.7.1.21), no gene assigned.
- 5-10-Methylenetetrahydrofolate + dUMP → dTMP + Dihydrofolate in the cytosol. 5,10-Methylenetetrahydrofolate:dUMP C-methyltransferase (EC 2.1.1.45), encoded by WP_050344198.1.
- dTMP + H2O → Phosphate + Thymidine in the cytosol. Thymidylate 5'-phosphohydrolase (EC 3.1.3.35, 3.1.3.5), encoded by WP_050340854.1.
- ATP + H+ + dTMP ⇌ ADP + dTDP in the cytosol. ATP:dTMP phosphotransferase (EC 2.7.4.12, 2.7.4.13, 2.7.4.9), encoded by WP_050342780.1.
- ATP + dTDP → ADP + TTP in the cytosol. ATP:dTDP phosphotransferase (EC 2.7.4.6), no gene assigned.
- H2O + CTP → PPi + CMP + 2 H+ in the cytosol. CTP diphosphohydrolase (diphosphate-forming) (EC 3.6.1.-, 3.6.1.65, 3.6.1.8), encoded by WP_253273163.1.
- dCMP + ATP + H+ ⇌ dCDP + ADP in the cytosol. ATP:dCMP phosphotransferase (EC 2.7.4.14, 2.7.4.25), encoded by WP_050344339.1 or WP_050343602.1.
- H2O + dCMP → Deoxycytidine + Phosphate in the cytosol. 2'-Deoxycytidine 5'-monophosphate phosphohydrolase (EC 3.1.3.-, 3.1.3.5), encoded by WP_050340854.1.
- H2O + H+ + dCMP → dUMP + NH3 in the cytosol. dCMP aminohydrolase (EC 3.5.4.12), encoded by WP_050344819.1.
- S-Dihydroorotate + H2O ⇌ N-Carbamoyl-L-aspartate + H+ in the cytosol. (S)-Dihydroorotate amidohydrolase (EC 3.5.2.3), encoded by WP_050344417.1.
- H2O + CMP → Cytidine + Phosphate in the cytosol. Cytidine-5'-monophosphate phosphohydrolase (EC 3.1.3.5, 3.1.3.91), encoded by WP_050340854.1.
- H2O + 2 ATP + L-Glutamine + H2CO3 → 2 ADP + Phosphate + L-Glutamate + 2 H+ + Carbamoylphosphate in the cytosol. hydrogen-carbonate:L-glutamine amido-ligase (ADP-forming, carbamate-phosphorylating) (EC 6.3.5.5), encoded by WP_050340487.1 and WP_050344491.1.
- L-Aspartate + Carbamoylphosphate → Phosphate + H+ + N-Carbamoyl-L-aspartate in the cytosol. Carbamoyl-phosphate:L-aspartate carbamoyltransferase (EC 2.1.3.2), encoded by WP_050344418.1.
- NAD + S-Dihydroorotate ⇌ NADH + H+ + Orotate in the cytosol. (S)-dihydroorotate:NAD+ oxidoreductase (EC 1.3.1.14, 1.3.3.2), encoded by WP_050344416.1.
- Orotate + PRPP → PPi + H+ + Orotidylic acid in the cytosol. Orotidine-5'-phosphate:diphosphate phospho-alpha-D-ribosyl-transferase (EC 2.4.2.10), encoded by WP_050343725.1.
- Orotidylic acid + H+ → UMP + CO2 in the cytosol. orotidine-5'-phosphate carboxy-lyase (UMP-forming) (EC 4.1.1.23), encoded by WP_172674454.1.
- ATP + UDP → ADP + UTP in the cytosol. ATP:UDP phosphotransferase (EC 2.7.4.6), no gene assigned.
- H2O + UTP → PPi + 2 H+ + UMP in the cytosol. Uridine triphosphate pyrophosphohydrolase (EC 3.6.1.19, 3.6.1.8), encoded by WP_253273163.1.
- H2O + ATP + L-Glutamine + UTP → ADP + Phosphate + L-Glutamate + CTP + 2 H+ in the cytosol. UTP:L-glutamine amido-ligase (ADP-forming) (EC 6.3.4.2), encoded by WP_050343362.1.
- ATP + NH3 + UTP → ADP + Phosphate + CTP + 2 H+ in the cytosol. UTP:ammonia ligase(ADP-forming) (EC 6.3.4.2), encoded by WP_050343362.1.